One subsystem of AGORA 1.03 Escherichia fergusonii ATCC 35469, a genome-scale metabolic model of Escherichia fergusonii ATCC 35469: 14 reactions and 13 genes.

reaction | equation | compartment | EC | gene rule | PMID
5-Hydroxy-L-Tryptophan Decarboxy-Lyase | 5-hydroxy-L-tryptophan + H+ -> CO2 + serotonin(1+) | cytosol | 4.1.1.28 | g.2499.peg.2178 | -
5-Hydroxykynurenamine Decarboxy-Lyase | 5-hydroxykynurenine + H+ -> 5-Hydroxykynurenamine + CO2 | cytosol | 4.1.1.28 | g.2499.peg.2178 | -
Acetyl Coenzyme A C-Acetyltransferase | 2 Acetyl-CoA <-> Acetoacetyl-CoA + CoA | cytosol | 2.3.1.9 | (g.2499.peg.1055 or g.2499.peg.4321 or g.2499.peg.2331) or (g.2499.peg.1055 or g.2499.peg.4354 or g.2499.peg.2331 or g.2499.peg.167) | -
anthranilate synthase | chorismate + L-glutamine -> anthranilate + L-glutamate(1-) + H+ + pyruvate | cytosol | 4.1.3.27 | 585054.5.peg.1637 or 585054.5.peg.1638 | -
anthranilate phosphoribosyltransferase | anthranilate + 5-Phospho-alpha-D-ribose 1-diphosphate -> Diphosphate + N-(5-Phospho-D-ribosyl)anthranilate | cytosol | 2.4.2.18 | 585054.5.peg.1638 | -
phosphoribosylanthranilate isomerase | N-(5-Phospho-D-ribosyl)anthranilate <-> 1-(2-Carboxyphenylamino)-1-deoxy-D-ribulose 5-phosphate | cytosol | 5.3.1.24 | 585054.5.peg.1639 | -
indole-3-glycerol-phosphate synthase | 1-(2-Carboxyphenylamino)-1-deoxy-D-ribulose 5-phosphate + H+ -> C-(3-Indolyl)-glycerol 3-phosphate + CO2 + H2O | cytosol | 4.1.1.48 | 585054.5.peg.1639 | -
tryptophan synthase (indoleglycerol phosphate) | C-(3-Indolyl)-glycerol 3-phosphate + L-serine -> Glyceraldehyde 3-phosphate + H2O + L-tryptophan | cytosol | 4.2.1.20 | 585054.5.peg.1640 or 585054.5.peg.1641 | -
L-Tryptophan Decarboxy-Lyase | H+ + L-tryptophan -> CO2 + tryptaminium | cytosol | 4.1.1.28 | g.2499.peg.2178 | -
Tryptophanase (L-tryptophan) irreversible | H2O + L-tryptophan -> Indole + Ammonium + pyruvate | cytosol | - | g.2499.peg.3126 | -
tryptophan synthase (indole) | Indole + L-serine -> H2O + L-tryptophan | cytosol | 4.2.1.122, 4.2.1.20 | 585054.5.peg.1640 or 585054.5.peg.1641 | -
tryptophan transaminase | 2-Oxoglutarate + L-tryptophan <-> L-glutamate(1-) + Indolepyruvate | cytosol | 2.6.1.27 | 585054.5.peg.2023 | -
tryptophan synthase (indoleglycerol phosphate) | C-(3-Indolyl)-glycerol 3-phosphate -> Glyceraldehyde 3-phosphate + Indole | cytosol | 4.1.2.8, 4.2.1.20 | 585054.5.peg.1640 or 585054.5.peg.1641 | -
anthranilate synthase 2 | chorismate + Ammonium -> anthranilate + H2O + H+ + pyruvate | cytosol | 4.1.3.27 | 585054.5.peg.1637 or 585054.5.peg.1638 | -

Genes: g.2499.peg.2178, g.2499.peg.1055, g.2499.peg.4321, g.2499.peg.2331, g.2499.peg.4354, g.2499.peg.167, 585054.5.peg.1638, 585054.5.peg.1637, 585054.5.peg.1639, g.2499.peg.3126, 585054.5.peg.1640, 585054.5.peg.1641, 585054.5.peg.2023

Subsystem: Tryptophan metabolism